Path2Models BMID000000142662: Tyrosine metabolism
Organism: Corynebacterium pseudotuberculosis (strain I19)
7 reactions and 7 genes.
The model assigns no subsystems; reactions are grouped by the KEGG pathway of their KEGG reaction, so a group may be only a fragment of its pathway. Arrows are two-way because the pipeline did not curate directions.

- 2 H(+) + succinate(2-) + NADPH <-> 4-oxobutanoate + H2O + NADP(+) in the intracellular. Succinate-semialdehyde:NADP+ oxidoreductase (EC 1.2.1.16, 1.2.1.79), encoded by CpI19_0639 or CpI19_1947.
- 2 H(+) + NADH(2-) + succinate(2-) <-> 4-oxobutanoate + H2O + NAD(+) in the intracellular. Succinate-semialdehyde:NAD+ oxidoreductase (EC 1.2.1.16, 1.2.1.24), encoded by CpI19_0639 or CpI19_1947.
- 3,4-dihydroxyphenylethyleneglycol + NAD(+) <-> H(+) + NADH(2-) + 3,4-dihydroxymandelaldehyde in the intracellular. 3,4-dihydroxyphenylethyleneglycol:NAD+ oxidoreductase (EC 1.1.1.1), encoded by CpI19_1903.
- H2O + 3-fumarylpyruvate <-> H(+) + pyruvate + fumarate(2-) in the intracellular. 3-fumarylpyruvate fumarylhydrolase (EC 3.7.1.-, 3.7.1.20, 3.7.1.5), encoded by CpI19_0153.
- pyruvate + L-tyrosine zwitterion <-> 3-(4-hydroxyphenyl)pyruvate + L-alanine zwitterion in the intracellular. L-tyrosine:pyruvate aminotransferase (EC 2.6.1.58), encoded by CpI19_0122 or CpI19_1363 or CpI19_1498.
- 2-oxoglutarate + L-tyrosine zwitterion <-> 3-(4-hydroxyphenyl)pyruvate + L-glutamate in the intracellular. L-tyrosine:2-oxoglutarate aminotransferase (EC 2.6.1.1, 2.6.1.5, 2.6.1.57, 2.6.1.9), encoded by CpI19_0122 or CpI19_1363 or CpI19_1498.
- H(+) + H2O + dioxygen + L-tyrosine zwitterion <-> H(+) + NH4(+) + 3-(4-hydroxyphenyl)pyruvate + hydrogen peroxide in the intracellular. L-Tyrosine:oxygen oxidoreductase (deaminating) (EC 1.4.3.2), encoded by CpI19_0122 or CpI19_1363 or CpI19_1498.